Riboflavin metabolism in Bacteroides plebeius (metagenomic species pangenome msp_0016)
Subsystem of Gut microbiome atlas model msp_0016, a genome-scale metabolic model of Bacteroides plebeius (metagenomic species pangenome msp_0016). It holds 11 reactions.
The model file names no subsystems; reactions are grouped by the subsystem or pathway that their identifiers have in BiGG, VMH, KEGG or MetaCyc, so a group may be only a fragment of its pathway.

1. GTP 7,8-8,9-dihydrolase (pyrophosphate-forming) (rxn00300), EC 3.5.4.25
   3 H2O + GTP → PPi + Formate + H+ + 2,5-Diamino-6-(5'-phosphoribosylamino)-4-pyrimidineone  (cytosol)

2. 2,5-Diamino-6-hydroxy-4-(5-phosphoribosylamino)-pyrimidine (rxn02475), EC 3.5.4.26
   H2O + H+ + 2,5-Diamino-6-(5'-phosphoribosylamino)-4-pyrimidineone → NH3 + 5-Amino-6--5-phosphoribosylaminouracil  (cytosol)

3. 5-amino-6-(5-phosphoribitylamino)uracil:NADP+ 1'-oxidoreductase (rxn02474), EC 1.1.1.193
   NADPH + H+ + 5-Amino-6--5-phosphoribosylaminouracil → NADP + 5-Amino-6--5-phosphoribitylaminouracil  (cytosol)

4. pyrimidine phosphatase (rxn05039), EC 3.1.3.-
   H2O + 5-Amino-6--5-phosphoribitylaminouracil → Phosphate + H+ + 4--1-D-Ribitylamino-5-aminouracil  (cytosol)

5. 6,7-Dimethyl-8-(1-D-ribityl)lumazine:6,7-dimethyl-8-(1-D-ribityl) (rxn03080), EC 2.5.1.9
   4--1-D-Ribitylamino-5-aminouracil + 3-4-dihydroxy-2-butanone4-phosphate ⇌ 2 H2O + Phosphate + H+ + 6-7-Dimethyl-8--1-D-ribityllumazine  (cytosol)

6. 6,7-Dimethyl-8-(1-D-ribityl)lumazine:6,7-dimethyl-8-(1-D-ribityl) (rxn00048), EC 2.5.1.9
   2 6-7-Dimethyl-8--1-D-ribityllumazine → Riboflavin + 4--1-D-Ribitylamino-5-aminouracil  (cytosol)

7. ATP:riboflavin 5'-phosphotransferase (rxn00392), EC 2.7.1.26
   ATP + Riboflavin → ADP + FMN  (cytosol)

8. FAD nucleotidohydrolase (rxn00121), EC 3.6.1.9, 3.6.1.18
   AMP + FMN → H2O + FAD  (cytosol)

9. ATP:FMN adenylyltransferase (rxn00122), EC 2.7.7.2
   ATP + FMN → PPi + FAD  (cytosol)

10. Riboflavin-5-phosphate phosphohydrolase (acid optimum) (rxn00391), EC 3.1.3.2
   H2O + FMN → Phosphate + H+ + Riboflavin  (cytosol)

11. 3,4-Dihydroxy-2-butanone 4-phosphate synthase (rxn05040), EC 4.1.99.12
   D-Ribulose5-phosphate → Formate + H+ + 3-4-dihydroxy-2-butanone4-phosphate  (cytosol)